SRR9274667.asm1 (Gibbons-Lab/2021_microbiome_course_data): Citric Acid Cycle
Organism: an organism or community that the file does not name
14 reactions and 14 genes.
The model file names no subsystems; reactions are grouped by the subsystem or pathway that their identifiers have in BiGG, VMH, KEGG or MetaCyc, so a group may be only a fragment of its pathway.

reaction | equation | compartment | EC | gene rule | PMID
FRD | FADH2 + Fumarate -> FAD + Succinate | cytosol | 1.3.5.1 | k141_239_42 | -
SUCOAS: Succinyl-CoA synthetase (ADP-forming) | ATP + CoA + Succinate <-> ADP + Phosphate + Succinyl-CoA | cytosol | 6.2.1.5 | k141_239_23 | -
FRD2: Fumarate reductase | Fumarate + Menaquinol 8 -> Menaquinone 8 + Succinate | cytosol | - | k141_239_42 | -
FRD3: Fumarate reductase | 2-Demethylmenaquinol 8 + Fumarate -> 2-Demethylmenaquinone 8 + Succinate | cytosol | 1.3.99.1 | k141_239_42 | -
FUM: Fumarase | Fumarate + H2O <-> L-Malate | cytosol | 4.2.1.2 | k141_376_247 | -
MDH: Malate dehydrogenase | L-Malate + NAD+ <-> H+ + NADH + Oxaloacetate | cytosol | 1.1.1.299, 1.1.1.37 | k141_347_20 | -
CS: Citrate synthase | Acetyl-CoA + H2O + Oxaloacetate -> Citrate + CoA + H+ | cytosol | 2.3.3.1, 2.3.3.16, 2.3.3.3 | k141_488_73 | -
ACONT: Aconitate hydratase | Citrate <-> Isocitrate | cytosol | 4.2.1.3 | k141_488_71 or (k141_134_13 and k141_134_14) | -
ACONTb: Aconitase (half-reaction B, Isocitrate hydro-lyase) | Cis-Aconitate + H2O <-> Isocitrate | cytosol | 4.2.1.3 | k141_488_71 | -
ICDHyr: Isocitrate dehydrogenase (NADP) | Isocitrate + NADP+ <-> 2-Oxoglutarate + CO2 + NADPH | cytosol | 1.1.1.42 | k141_488_72 | -
AKGDH: 2-Oxogluterate dehydrogenase | 2-Oxoglutarate + CoA + NAD+ -> CO2 + NADH + Succinyl-CoA | cytosol | 1.2.1.52, 1.2.4.2, 1.8.1.4, 2.3.1.61 | k141_239_31 or k141_83_48 | -
KGD2: MNXR84838 | 2-Oxoglutarate + CoA + 2 Oxidized ferredoxin -> CO2 + 2 Reduced ferredoxin + H+ + Succinyl-CoA | cytosol | - | k141_570_49 and k141_570_50 | -
ACONTa: Aconitase (half-reaction A, Citrate hydro-lyase) | Citrate <-> Cis-Aconitate + H2O | cytosol | 4.2.1.3 | k141_488_71 | -
SUCD1: Succinate dehydrogenase | FADH2 + Fumarate -> FAD + Succinate | cytosol | 1.3.5.1 | k141_239_42 or k141_513_44 | -

Genes: k141_488_71, k141_134_13, k141_134_14, k141_239_31, k141_83_48, k141_488_73, k141_239_42, k141_376_247, k141_488_72, k141_570_49, k141_570_50, k141_347_20, k141_513_44, k141_239_23